Pantothenate and CoA biosynthesis in Clostridium sp. BNL1100
Subsystem of Path2Models BMID000000140403, a genome-scale metabolic model of Clostridium sp. BNL1100. It holds 20 reactions and 34 genes.
The model assigns no subsystems; reactions are grouped by the KEGG pathway of their KEGG reaction, so a group may be only a fragment of its pathway. Arrows are two-way because the pipeline did not curate directions.

- H(+) + 2 pyruvate ⇌ CO(2) + 2-acetyllactate in the intracellular. pyruvate:pyruvate acetaldehydetransferase (decarboxylating) (EC 2.2.1.6, 4.1.3.18), encoded by Clo1100_0329 or Clo1100_4050 or Clo1100_4051 or MetaCyc_GJVM_329_MONOMER or MetaCyc_GJVM_4046_MONOMER or MetaCyc_GJVM_4047_MONOMER.
- H(+) + 2-acetyllactate + NADPH ⇌ NADP(+) + 2,3-dihydroxy-3-methylbutanoate in the intracellular. 2,3-Dihydroxy-3-methylbutanoate:NADP+ oxidoreductase (isomerizing) (EC 1.1.1.86), encoded by Clo1100_4049 or MetaCyc_GJVM_4045_MONOMER.
- 2,3-dihydroxy-3-methylbutanoate ⇌ H2O + 3-methyl-2-oxobutanoate in the intracellular. 2,3-Dihydroxy-3-methylbutanoate hydro-lyase (EC 4.2.1.9), encoded by Clo1100_0328 or MetaCyc_GJVM_328_MONOMER.
- 3-methyl-2-oxobutanoate + L-glutamate ⇌ L-valine zwitterion + 2-oxoglutarate in the intracellular. L-Valine:2-oxoglutarate aminotransferase (EC 2.6.1.42, 2.6.1.6), encoded by Clo1100_2132 or Clo1100_2218 or MetaCyc_GJVM_2130_MONOMER.
- (6R)-5,10-methylenetetrahydrofolate + H2O + 3-methyl-2-oxobutanoate ⇌ (6S)-5,6,7,8-tetrahydrofolate + 2-dehydropantoate in the intracellular. 5,10-Methylenetetrahydrofolate:3-methyl-2-oxobutanoate hydroxymethyltransferase (EC 2.1.2.11), encoded by Clo1100_2115 or MetaCyc_GJVM_2113_MONOMER.
- H(+) + NADPH + 2-dehydropantoate ⇌ NADP(+) + (R)-pantoate in the intracellular. (R)-Pantoate:NADP+ 2-oxidoreductase (EC 1.1.1.169), no gene assigned.
- H(+) + diphosphate(3-) + AMP + (R)-pantothenate ⇌ beta-alanine zwitterion + ATP + (R)-pantoate in the intracellular. (R)-Pantoate:beta-alanine ligase (AMP-forming) (EC 6.3.2.1), encoded by Clo1100_2114 or MetaCyc_GJVM_2112_MONOMER.
- H(+) + L-aspartate(1-) ⇌ CO(2) + beta-alanine zwitterion in the intracellular. L-aspartate 1-carboxy-lyase (beta-alanine-forming) (EC 4.1.1.11, 4.1.1.15), encoded by Clo1100_2113 or MetaCyc_GJVM_2111_MONOMER.
- H2O + (R)-pantothenate ⇌ beta-alanine zwitterion + (R)-pantoate in the intracellular. Pantothenate amidohydrolase (EC 3.5.1.22), encoded by Clo1100_2114.
- H(+) + N-[(R)-4-phosphonatopantothenoyl]-L-cysteinate ⇌ CO(2) + D-pantetheine 4'-phosphate in the intracellular. N-[(R)-4'-Phosphopantothenoyl]-L-cysteine carboxy-lyase (EC 4.1.1.36), encoded by Clo1100_3842 or MetaCyc_GJVM_3838_MONOMER.
- H(+) + D-pantetheine 4'-phosphate + ADP ⇌ pantetheine + ATP in the intracellular. ATP:pantothenate 4'-phosphotransferase (EC 2.7.1.33, 2.7.1.34), encoded by Clo1100_0134 or Clo1100_1784.
- H(+) + ATP + D-pantetheine 4'-phosphate ⇌ diphosphate(3-) + 3'-dephospho-CoA(2-) in the intracellular. ATP:pantetheine-4'-phosphate adenylyltransferase (EC 2.7.7.3), encoded by Clo1100_2221 or MetaCyc_GJVM_2219_MONOMER.
- H(+) + CoA + ADP ⇌ ATP + 3'-dephospho-CoA(2-) in the intracellular. ATP:dephospho-CoA 3'-phosphotransferase (EC 2.7.1.24), encoded by Clo1100_2471 or MetaCyc_GJVM_2468_MONOMER.
- H2O + 3'-dephospho-CoA(2-) ⇌ 2 H(+) + AMP + D-pantetheine 4'-phosphate in the intracellular. Dephospho-CoA nucleotidohydrolase (EC 3.6.1.9), encoded by Clo1100_2221.
- H2O + holo-[acyl-carrier protein] ⇌ apo-[acyl-carrier protein] + D-pantetheine 4'-phosphate in the intracellular. [Acyl-carrier-protein] 4'-pantetheine-phosphohydrolase (EC 3.1.4.14), encoded by MetaCyc_GJVM_1716_MONOMER.
- CoA + apo-[acyl-carrier protein] ⇌ adenosine 3',5'-bisphosphate + holo-[acyl-carrier protein] in the intracellular. CoA:apo-[acyl-carrier-protein] pantetheinephosphotransferase (EC 2.7.8.-, 2.7.8.7), encoded by Clo1100_0033 or Clo1100_1750 or MetaCyc_GJVM_33_MONOMER.
- H(+) + diphosphate(3-) + AMP + N-[(R)-4-phosphonatopantothenoyl]-L-cysteinate ⇌ ATP + (R)-4'-phosphopantothenate + L-cysteine zwitterion in the intracellular. (R)-4'-Phosphopantothenate:L-cysteine ligase (EC 6.3.2.5), encoded by Clo1100_3841 or Clo1100_3842.
- (R)-4'-phosphopantothenate + L-cysteine zwitterion + CTP(3-) ⇌ H(+) + diphosphate(3-) + CMP + N-[(R)-4-phosphonatopantothenoyl]-L-cysteinate in the intracellular. (R)-4'-Phosphopantothenate:L-cysteine ligase (EC 6.3.2.5), encoded by Clo1100_3841 or Clo1100_3842 or MetaCyc_GJVM_3837_MONOMER or MetaCyc_GJVM_3838_MONOMER.
- H(+) + N-[(R)-4-phosphonatopantothenoyl]-L-cysteinate + ADP ⇌ ATP + N-[(R)-pantothenoyl]-L-cysteinate in the intracellular. ATP:pantothenate 4'-phosphotransferase (EC 2.7.1.33), encoded by Clo1100_0134 or Clo1100_1784.
- H(+) + (R)-4'-phosphopantothenate + ADP ⇌ ATP + (R)-pantothenate in the intracellular. ATP:pantothenate 4'-phosphotransferase (EC 2.7.1.33), encoded by Clo1100_0134 or Clo1100_1784 or MetaCyc_GJVM_134_MONOMER.